Pathway: Nicotinate and nicotinamide metabolism - Bacillus cereus B4264
KEGG pathway bcb00760
Organism: Bacillus cereus B4264 (Prokaryotes > Bacteria > Bacilli > Bacillus)
Derived from the reference map by orthology, which does not show that the pathway is active here.
Class: Metabolism > Metabolism of cofactors and vitamins

NAD biosynthesis, aspartate => quinolinate => NAD (module M00115, complete in this genome)
1) L-Aspartate => Iminoaspartate. L-Aspartate + Oxygen <=> Iminoaspartate + Hydrogen peroxide (R00481, EC 1.4.3.16). Catalysed by L-aspartate oxidase: nadB (BCB4264_A4548).
2) Iminoaspartate => Quinolinate. Quinolinate + 2 H2O + Orthophosphate <=> Iminoaspartate + Glycerone phosphate (R04292, EC 2.5.1.72). Catalysed by quinolinate synthase: nadA (BCB4264_A4546).
3) Quinolinate => Nicotinate D-ribonucleotide. Nicotinate D-ribonucleotide + Diphosphate + CO2 <=> Quinolinate + 5-Phospho-alpha-D-ribose 1-diphosphate (R03348, EC 2.4.2.19). Catalysed by nicotinate-nucleotide pyrophosphorylase (carboxylating): nadC (BCB4264_A4547).
4) Nicotinate D-ribonucleotide <=> Deamino-NAD+. ATP + Nicotinate D-ribonucleotide <=> Diphosphate + Deamino-NAD+ (R03005, EC 2.7.7.18). Catalysed by nicotinate-nucleotide adenylyltransferase: nadD (BCB4264_A4452).
5) Deamino-NAD+ => NAD+. ATP + Deamino-NAD+ + Ammonia <=> AMP + Diphosphate + NAD+ (R00189, EC 6.3.1.5). Catalysed by NAD+ synthase: nadE (BCB4264_A2000).

Further reactions
* Succinate semialdehyde => Succinate. Succinate semialdehyde + NAD+ + H2O <=> Succinate + NADH + H+ (R00713, EC 1.2.1.16). Catalysed by succinate-semialdehyde dehydrogenase / glutarate-semialdehyde dehydrogenase: gabD (BCB4264_A0373).
* Succinate semialdehyde => Succinate. Succinate semialdehyde + NADP+ + H2O <=> Succinate + NADPH + H+ (R00714, EC 1.2.1.16, 1.2.1.79). Catalysed by succinate-semialdehyde dehydrogenase / glutarate-semialdehyde dehydrogenase: gabD.
* Nicotinate D-ribonucleotide <=> Nicotinate. Nicotinate D-ribonucleotide + Diphosphate + ADP + Orthophosphate <=> Nicotinate + 5-Phospho-alpha-D-ribose 1-diphosphate + ATP + H2O + H+ (R01724, EC 6.3.4.21). Catalysed by nicotinate phosphoribosyltransferase: BCB4264_A0635, BCB4264_A4800.
* Nicotinate D-ribonucleotide => Nicotinate D-ribonucleoside. Nicotinate D-ribonucleotide + H2O <=> Nicotinate D-ribonucleoside + Orthophosphate (R03346, EC 3.1.3.5). Catalysed by 5'-nucleotidase: BCB4264_A4210; 5'-nucleotidase / UDP-sugar diphosphatase: BCB4264_A3149.
* Nicotinate D-ribonucleoside <=> Nicotinate. Nicotinate D-ribonucleoside + Orthophosphate <=> Nicotinate + alpha-D-Ribose 1-phosphate + H+ (R02295, EC 2.4.2.1). Catalysed by purine-nucleoside phosphorylase: BCB4264_A4196; purine-nucleoside phosphorylase: deoD (BCB4264_A1518).
* Nicotinamide D-ribonucleotide <=> NAD+. ATP + Nicotinamide D-ribonucleotide <=> Diphosphate + NAD+ (R00137, EC 2.7.7.18). Catalysed by nicotinate-nucleotide adenylyltransferase: nadD.
* NAD+ => NADP+. ATP + NAD+ <=> ADP + NADP+ (R00104, EC 2.7.1.23). Catalysed by NAD+ kinase: BCB4264_A1254, BCB4264_A4751.
* NAD+ => Nicotinamide. NAD+ + Histone N6-acetyl-L-lysine + H2O <=> Nicotinamide + Histone-L-lysine + O-Acetyl-ADP-ribose + H+ (R10633, EC 2.3.1.286). Catalysed by NAD-dependent protein deacetylase/lipoamidase: BCB4264_A3082.
* NAD+ => Nicotinamide. NAD+ + Protein N6-acetyl-L-lysine + H2O <=> Nicotinamide + Protein lysine + O-Acetyl-ADP-ribose + H+ (R10634, EC 2.3.1.286). Catalysed by NAD-dependent protein deacetylase/lipoamidase: BCB4264_A3082.
* Nicotinamide D-ribonucleotide => Nicotinamide-beta-riboside. Nicotinamide D-ribonucleotide + H2O <=> Nicotinamide-beta-riboside + Orthophosphate (R02323, EC 3.1.3.5). Catalysed by 5'-nucleotidase: BCB4264_A4210; 5'-nucleotidase / UDP-sugar diphosphatase: BCB4264_A3149.
* Nicotinamide-beta-riboside <=> Nicotinamide. Nicotinamide-beta-riboside + Orthophosphate <=> Nicotinamide + alpha-D-Ribose 1-phosphate (R02294, EC 2.4.2.1). Catalysed by purine-nucleoside phosphorylase: BCB4264_A4196; purine-nucleoside phosphorylase: deoD.

Compounds on the reference map, across all species
NAD+; NADP+; Pyruvate; Succinate; L-Aspartate; Glycerone phosphate; Fumarate; Nicotinamide; Propanoate; Succinate semialdehyde; Nicotinate; 4-Aminobutanoate; Nicotinamide D-ribonucleotide; Nicotine; Deamino-NAD+; 2,3-Dimethylmaleate; 6-Hydroxynicotinate; (S)-6-Hydroxynicotine; 2,5-Dihydroxypyridine; Nicotinate D-ribonucleotide; 6-Hydroxypseudooxynicotine; Maleic acid; Maleamate; Methylitaconate; 1-Methylnicotinamide; 2-Methyleneglutarate; (R)-6-Hydroxynicotine; 2,6-Dihydroxypyridine; Nicotinamide-beta-riboside; 2,3,6-Trihydroxypyridine; (2R,3S)-2,3-Dimethylmalate; Quinolinate; 6-Oxo-1,4,5,6-tetrahydronicotinate; Nicotinurate; Iminoaspartate; Nicotinate D-ribonucleoside; N1-Methyl-2-pyridone-5-carboxamide; N1-Methyl-4-pyridone-5-carboxamide; 1-Methylpyrrolinium; 2,6-Dihydroxynicotinate; 2,6-Dihydroxypseudooxynicotine; 4-Methylaminobutyrate; 2,6-Dihydroxy-N-methylmyosmine; Blue pigment; 2-Formylglutarate; (R)-Nicotine; (S)-2-(Hydroxymethyl)glutarate; N-Formylmaleamic acid; 4-Oxo-1-(3-pyridyl)-1-butanone; 3-Succinoylpyridine; 6-Hydroxy-3-succinoylpyridine; Pseudooxynicotine; 3,3'-Bipyridine-2,2',5,5',6,6'-hexol; 5-(N-Methyl-4,5-dihydro-1H-pyrrol-2-yl)pyridin-2-ol; N-Methylmyosmine

Modules complete in this genome
* NAD biosynthesis, aspartate => quinolinate => NAD (M00115)

Related pathways
* Citrate cycle (TCA cycle); Alanine, aspartate and glutamate metabolism; Tryptophan metabolism; Pyruvate metabolism; C5-Branched dibasic acid metabolism
